57040.0 (lanl/friendlyNets): Pyruvate metabolism
Organism: Malonomonas rubra
7 reactions and 10 genes.
The model file names no subsystems; reactions are grouped by the subsystem or pathway that their identifiers have in BiGG, VMH, KEGG or MetaCyc, so a group may be only a fragment of its pathway.

1. phosphate:oxaloacetate carboxy-lyase (adding phosphate;phosphoenolpyruvate-forming) (rxn00251_c0), EC 4.1.1.31
   Phosphate + Oxaloacetate + H+ ⇌ H2O + CO2 + Phosphoenolpyruvate  (cytosol)
   Genes: SHJ19836.1

2. oxaloacetate carboxy-lyase (pyruvate-forming) (rxn00162_c0), EC 1.1.1.38, 1.1.1.40, 4.1.1.112
   Oxaloacetate + H+ → CO2 + Pyruvate  (cytosol)
   Genes: SHJ05850.1 or SHJ97732.1

3. ATP:pyruvate,phosphate phosphotransferase (rxn00151_c0), EC 2.7.9.1
   ATP + Phosphate + Pyruvate → PPi + AMP + Phosphoenolpyruvate + 2 H+  (cytosol)
   Genes: SHJ87156.1

4. Acetyl phosphate phosphohydrolase (rxn00227_c0), EC 3.6.1.7
   H2O + Acetylphosphate → Phosphate + Acetate + H+  (cytosol)
   Genes: SHI81149.1 or SHI49111.1

5. (S)-Malate:NADP+ oxidoreductase(oxaloacetate-decarboxylating) (rxn00161_c0), EC 1.1.1.40
   NADP + L-Malate → NADPH + CO2 + Pyruvate  (cytosol)
   Genes: SHI43948.1 or SHI95393.1

6. Acetyl-CoA:formate C-acetyltransferase (rxn00157_c0), EC 2.3.1.54
   Acetyl-CoA + Formate → CoA + Pyruvate  (cytosol)
   Genes: SHJ29115.1

7. (R)-S-Lactoylglutathione methylglyoxal-lyase (isomerizing) (rxn01834_c0), EC 4.4.1.5
   (R)-S-Lactoylglutathione ⇌ GSH + 2-Oxopropanal  (cytosol)
   Genes: SHI48780.1

Genes: SHJ19836.1, SHJ05850.1, SHJ97732.1, SHJ87156.1, SHI81149.1, SHI49111.1, SHI43948.1, SHI95393.1, SHJ29115.1, SHI48780.1